Biosynthesis of amino acids - Tenacibaculum vairaonense
KEGG pathway tvai01230
Organism: Tenacibaculum vairaonense (Prokaryotes > Bacteria > Bacteroidota > Tenacibaculum)
The steps and any description are KEGG's general ones. This genome's genes are matched to them by orthology.
Only part of this genome's gene assignments is listed here.
Class: Pathway map

This map presents a modular architecture of the biosynthesis pathways of twenty amino acids, which may be viewed as consisting of the core part and its extensions. The core part is the KEGG module for conversion of three-carbon compounds from glyceraldehyde-3P to pyruvate, together with the pathways around serine and glycine. This KEGG module is the most conserved one in the KEGG MODULE database and is found in almost all the completely sequenced genomes. The extensions are the pathways containing the reaction modules RM001, RM033, RM032, and RM002 for biosynthesis of branched-chain amino acids (left) and basic amino acids (bottom), and the pathways for biosynthesis of histidine and aromatic amino acids (top right). It is interesting to note that the so-called essential amino acids that cannot be synthesized in human and other organisms generally appear in these extensions. Furthermore, the bottom extension of basic amino acids appears to be most divergent containing multiple pathways for lysine biosynthesis and multiple gene sets for arginine biosynthesis.

Histidine biosynthesis, PRPP => histidine (module M00026, complete in this genome)
1. 5-Phospho-alpha-D-ribose 1-diphosphate => 1-(5-Phospho-D-ribosyl)-ATP. 1-(5-Phospho-D-ribosyl)-ATP + Diphosphate <=> ATP + 5-Phospho-alpha-D-ribose 1-diphosphate (R01071, EC 2.4.2.17). Catalysed by ATP phosphoribosyltransferase: hisG (T19A02B_1426).
2. 1-(5-Phospho-D-ribosyl)-ATP => Phosphoribosyl-AMP. 1-(5-Phospho-D-ribosyl)-ATP + H2O <=> Phosphoribosyl-AMP + Diphosphate (R04035, EC 3.6.1.31). Catalysed by phosphoribosyl-AMP cyclohydrolase / phosphoribosyl-ATP pyrophosphohydrolase: hisI (T19A02B_1418).
3. Phosphoribosyl-AMP => 5-(5-Phospho-D-ribosylaminoformimino)-1-(5-phosphoribosyl)-imidazole-4-carboxamide. Phosphoribosyl-AMP + H2O <=> 5-(5-Phospho-D-ribosylaminoformimino)-1-(5-phosphoribosyl)-imidazole-4-carboxamide (R04037, EC 3.5.4.19). Catalysed by phosphoribosyl-AMP cyclohydrolase: T19A02B_0633; phosphoribosyl-AMP cyclohydrolase / phosphoribosyl-ATP pyrophosphohydrolase: hisI.
4. 5-(5-Phospho-D-ribosylaminoformimino)-1-(5-phosphoribosyl)-imidazole-4-carboxamide => N-(5'-Phospho-D-1'-ribulosylformimino)-5-amino-1-(5''-phospho-D-ribosyl)-4-imidazolecarboxamide. Reaction R04640.
5. N-(5'-Phospho-D-1'-ribulosylformimino)-5-amino-1-(5''-phospho-D-ribosyl)-4-imidazolecarboxamide => D-erythro-1-(Imidazol-4-yl)glycerol 3-phosphate. N-(5'-Phospho-D-1'-ribulosylformimino)-5-amino-1-(5''-phospho-D-ribosyl)-4-imidazolecarboxamide + L-Glutamine <=> D-erythro-1-(Imidazol-4-yl)glycerol 3-phosphate + 1-(5'-Phosphoribosyl)-5-amino-4-imidazolecarboxamide + L-Glutamate (R04558, EC 4.3.2.10). Catalysed by imidazole glycerol-phosphate synthase subunit HisF: hisF (T19A02B_1419); imidazole glycerol-phosphate synthase subunit HisH: hisH (T19A02B_1422).
6. D-erythro-1-(Imidazol-4-yl)glycerol 3-phosphate => 3-(Imidazol-4-yl)-2-oxopropyl phosphate. D-erythro-1-(Imidazol-4-yl)glycerol 3-phosphate <=> 3-(Imidazol-4-yl)-2-oxopropyl phosphate + H2O (R03457, EC 4.2.1.19). Catalysed by imidazoleglycerol-phosphate dehydratase / histidinol-phosphatase: hisB (T19A02B_1423).
7. 3-(Imidazol-4-yl)-2-oxopropyl phosphate => L-Histidinol phosphate. L-Histidinol phosphate + 2-Oxoglutarate <=> 3-(Imidazol-4-yl)-2-oxopropyl phosphate + L-Glutamate (R03243, EC 2.6.1.9). Catalysed by histidinol-phosphate aminotransferase: hisC (T19A02B_1424).
8. L-Histidinol phosphate => L-Histidinol. L-Histidinol phosphate + H2O <=> L-Histidinol + Orthophosphate (R03013, EC 3.1.3.15). Catalysed by imidazoleglycerol-phosphate dehydratase / histidinol-phosphatase: hisB.
9. L-Histidinol => L-Histidinal. L-Histidinol + NAD+ <=> L-Histidinal + NADH + H+ (R03012, EC 1.1.1.23). Catalysed by histidinol dehydrogenase: hisD (T19A02B_1425).
10. L-Histidinal => L-Histidine. L-Histidinal + H2O + NAD+ <=> L-Histidine + NADH + H+ (R01163, EC 1.1.1.23). Catalysed by histidinol dehydrogenase: hisD.

Glycolysis, core module involving three-carbon compounds (module M00002, complete in this genome)
1. Glycerone phosphate <=> D-Glyceraldehyde 3-phosphate. D-Glyceraldehyde 3-phosphate <=> Glycerone phosphate (R01015, EC 5.3.1.1). Catalysed by triosephosphate isomerase (TIM): tpiA (T19A02B_2084).
2. D-Glyceraldehyde 3-phosphate <=> 3-Phospho-D-glyceroyl phosphate. D-Glyceraldehyde 3-phosphate + Orthophosphate + NAD+ <=> 3-Phospho-D-glyceroyl phosphate + NADH + H+ (R01061, EC 1.2.1.12). Catalysed by glyceraldehyde 3-phosphate dehydrogenase (phosphorylating): gap (T19A02B_1747), gapA (T19A02B_1835), gapA (T19A02B_1836).
3. 3-Phospho-D-glyceroyl phosphate <=> 3-Phospho-D-glycerate. ATP + 3-Phospho-D-glycerate <=> ADP + 3-Phospho-D-glyceroyl phosphate (R01512, EC 2.7.2.3). Catalysed by phosphoglycerate kinase: pgk (T19A02B_2784).
4. 3-Phospho-D-glycerate <=> 2-Phospho-D-glycerate. 2-Phospho-D-glycerate <=> 3-Phospho-D-glycerate (R01518, EC 5.4.2.12). Catalysed by 2,3-bisphosphoglycerate-independent phosphoglycerate mutase: gpmI (T19A02B_3731).
5. 2-Phospho-D-glycerate <=> Phosphoenolpyruvate. 2-Phospho-D-glycerate <=> Phosphoenolpyruvate + H2O (R00658, EC 4.2.1.11). Catalysed by enolase 1/2/3: eno (T19A02B_2024).
6. Phosphoenolpyruvate => Pyruvate. ATP + Pyruvate <=> ADP + Phosphoenolpyruvate (R00200, EC 2.7.1.40). Catalysed by pyruvate kinase: pyk (T19A02B_2697).

Isoleucine biosynthesis, threonine => 2-oxobutanoate => isoleucine (module M00570, complete in this genome)
1. L-Threonine => 2-Oxobutanoate. L-Threonine <=> 2-Oxobutanoate + Ammonia (R00996, EC 4.3.1.19). Catalysed by threonine dehydratase: ilvA (T19A02B_1648).
2. 2-Oxobutanoate => (S)-2-Aceto-2-hydroxybutanoate. Reaction R08648.
3. (S)-2-Aceto-2-hydroxybutanoate <=> (R)-3-Hydroxy-3-methyl-2-oxopentanoate (R05069, EC 1.1.1.86). Catalysed by ketol-acid reductoisomerase: ilvC (T19A02B_1649).
4. (R)-3-Hydroxy-3-methyl-2-oxopentanoate => (R)-2,3-Dihydroxy-3-methylpentanoate. (R)-2,3-Dihydroxy-3-methylpentanoate + NADP+ <=> (R)-3-Hydroxy-3-methyl-2-oxopentanoate + NADPH + H+ (R05068, EC 1.1.1.86). Catalysed by ketol-acid reductoisomerase: ilvC.
5. (R)-2,3-Dihydroxy-3-methylpentanoate => (S)-3-Methyl-2-oxopentanoic acid. (R)-2,3-Dihydroxy-3-methylpentanoate <=> (S)-3-Methyl-2-oxopentanoic acid + H2O (R05070, EC 4.2.1.9). Catalysed by dihydroxy-acid dehydratase: ilvD (T19A02B_1652).
6. (S)-3-Methyl-2-oxopentanoic acid <=> L-Isoleucine. L-Isoleucine + 2-Oxoglutarate <=> (S)-3-Methyl-2-oxopentanoic acid + L-Glutamate (R02199, EC 2.6.1.42). Catalysed by branched-chain amino acid aminotransferase: ilvE (T19A02B_3927), T19A02B_4179.

Lysine biosynthesis, DAP aminotransferase pathway, aspartate => lysine (module M00527, complete in this genome)
1. L-Aspartate => 4-Phospho-L-aspartate. Reaction R00480.
2. 4-Phospho-L-aspartate => L-Aspartate 4-semialdehyde. L-Aspartate 4-semialdehyde + Orthophosphate + NADP+ <=> 4-Phospho-L-aspartate + NADPH + H+ (R02291, EC 1.2.1.11). Catalysed by aspartate-semialdehyde dehydrogenase: asd (T19A02B_2842).
3. L-Aspartate 4-semialdehyde => (2S,4S)-4-Hydroxy-2,3,4,5-tetrahydrodipicolinate. Reaction R10147.
4. (2S,4S)-4-Hydroxy-2,3,4,5-tetrahydrodipicolinate => 2,3,4,5-Tetrahydrodipicolinate. 2,3,4,5-Tetrahydrodipicolinate + NAD+ + H2O <=> (2S,4S)-4-Hydroxy-2,3,4,5-tetrahydrodipicolinate + NADH + H+ (R04198, EC 1.17.1.8). Catalysed by 4-hydroxy-tetrahydrodipicolinate reductase: dapB (T19A02B_0367). Alternatively: 2,3,4,5-Tetrahydrodipicolinate + NADP+ + H2O <=> (2S,4S)-4-Hydroxy-2,3,4,5-tetrahydrodipicolinate + NADPH + H+ (R04199, EC 1.17.1.8). Catalysed by 4-hydroxy-tetrahydrodipicolinate reductase: dapB.
5. 2,3,4,5-Tetrahydrodipicolinate => LL-2,6-Diaminoheptanedioate. Reaction R07613.
6. LL-2,6-Diaminoheptanedioate <=> meso-2,6-Diaminoheptanedioate (R02735, EC 5.1.1.7). Catalysed by diaminopimelate epimerase: dapF (T19A02B_1749).
7. meso-2,6-Diaminoheptanedioate => L-Lysine. Reaction R00451.

Tryptophan biosynthesis, chorismate => tryptophan (module M00023, complete in this genome)
1. Chorismate => Anthranilate. Chorismate + Ammonia <=> Anthranilate + Pyruvate + H2O (R00985, EC 4.1.3.27). Catalysed by anthranilate synthase component II: pabA (T19A02B_1459). Alternatively: Chorismate + L-Glutamine <=> Anthranilate + Pyruvate + L-Glutamate (R00986, EC 4.1.3.27). Catalysed by anthranilate synthase component II: pabA.
2. Anthranilate => N-(5-Phospho-D-ribosyl)anthranilate. Reaction R01073.
3. N-(5-Phospho-D-ribosyl)anthranilate => 1-(2-Carboxyphenylamino)-1-deoxy-D-ribulose 5-phosphate. Reaction R03509.
4. 1-(2-Carboxyphenylamino)-1-deoxy-D-ribulose 5-phosphate => Indoleglycerol phosphate. Reaction R03508.
5. Indoleglycerol phosphate => L-Tryptophan. L-Serine + Indoleglycerol phosphate <=> L-Tryptophan + D-Glyceraldehyde 3-phosphate + H2O (R02722, EC 4.2.1.20). Catalysed by tryptophan synthase alpha chain: trpA (T19A02B_1453).

Citrate cycle, first carbon oxidation, oxaloacetate => 2-oxoglutarate (module M00010, complete in this genome)
1. Oxaloacetate + Acetyl-CoA => Citrate. Citrate + CoA <=> Acetyl-CoA + H2O + Oxaloacetate (R00351, EC 2.3.3.1). Catalysed by citrate synthase: gltA (T19A02B_2023).
2. Citrate => Isocitrate. Reaction R01325 then R01900 or R01324.
3. Isocitrate => 2-Oxoglutarate. Isocitrate + NADP+ <=> Oxalosuccinate + NADPH + H+ (R01899, EC 1.1.1.42). Catalysed by isocitrate dehydrogenase: icd (T19A02B_1065). Then: Oxalosuccinate <=> 2-Oxoglutarate + CO2 (R00268, EC 1.1.1.42). Catalysed by isocitrate dehydrogenase: icd. Alternatively: Isocitrate + NADP+ <=> 2-Oxoglutarate + CO2 + NADPH + H+ (R00267, EC 1.1.1.42). Catalysed by isocitrate dehydrogenase: icd.

Valine/isoleucine biosynthesis, pyruvate => valine / 2-oxobutanoate => isoleucine (module M00019, partly present)
1. Pyruvate => (S)-2-Acetolactate. Reaction R00226.
2. (S)-2-Acetolactate <=> 3-Hydroxy-3-methyl-2-oxobutanoic acid (R05071, EC 1.1.1.86). Catalysed by ketol-acid reductoisomerase: ilvC.
3. 3-Hydroxy-3-methyl-2-oxobutanoic acid => (R)-2,3-Dihydroxy-3-methylbutanoate. (R)-2,3-Dihydroxy-3-methylbutanoate + NADP+ <=> 3-Hydroxy-3-methyl-2-oxobutanoic acid + NADPH + H+ (R04440, EC 1.1.1.86). Catalysed by ketol-acid reductoisomerase: ilvC.
* Alternative to steps 2-3: (S)-2-Acetolactate => (R)-2,3-Dihydroxy-3-methylbutanoate. (R)-2,3-Dihydroxy-3-methylbutanoate + NADP+ <=> (S)-2-Acetolactate + NADPH + H+ (R04439, EC 1.1.1.86). Catalysed by ketol-acid reductoisomerase: ilvC.
4. (R)-2,3-Dihydroxy-3-methylbutanoate => 3-Methyl-2-oxobutanoic acid. (R)-2,3-Dihydroxy-3-methylbutanoate <=> 3-Methyl-2-oxobutanoic acid + H2O (R04441, EC 4.2.1.9). Catalysed by dihydroxy-acid dehydratase: ilvD.
5. 3-Methyl-2-oxobutanoic acid <=> L-Valine. L-Valine + 2-Oxoglutarate <=> 3-Methyl-2-oxobutanoic acid + L-Glutamate (R01214, EC 2.6.1.42). Catalysed by branched-chain amino acid aminotransferase: ilvE, T19A02B_4179.
6. New starting compound: 2-Oxobutanoate => (S)-2-Aceto-2-hydroxybutanoate. Reaction R08648.
7. (S)-2-Aceto-2-hydroxybutanoate => (R)-3-Hydroxy-3-methyl-2-oxopentanoate. Reaction R05069 (ilvC), as in step 3 of module M00570.
8. (R)-3-Hydroxy-3-methyl-2-oxopentanoate => (R)-2,3-Dihydroxy-3-methylpentanoate. Reaction R05068 (ilvC), as in step 4 of module M00570.
9. (R)-2,3-Dihydroxy-3-methylpentanoate => (S)-3-Methyl-2-oxopentanoic acid. Reaction R05070 (ilvD), as in step 5 of module M00570.
10. (S)-3-Methyl-2-oxopentanoic acid <=> L-Isoleucine. Reaction R02199 (ilvE, T19A02B_4179), as in step 6 of module M00570.

Lysine biosynthesis, succinyl-DAP pathway, aspartate => lysine (module M00016, partly present)
1. L-Aspartate => 4-Phospho-L-aspartate. Reaction R00480.
2. 4-Phospho-L-aspartate => L-Aspartate 4-semialdehyde. Reaction R02291 (asd), as in step 2 of module M00527.
3. L-Aspartate 4-semialdehyde => (2S,4S)-4-Hydroxy-2,3,4,5-tetrahydrodipicolinate. Reaction R10147.
4. (2S,4S)-4-Hydroxy-2,3,4,5-tetrahydrodipicolinate => 2,3,4,5-Tetrahydrodipicolinate. Reaction R04198 (dapB), as in step 4 of module M00527. Alternatively: Reaction R04199 (dapB), as in step 4 of module M00527.
5. 2,3,4,5-Tetrahydrodipicolinate => N-Succinyl-2-L-amino-6-oxoheptanedioate. Succinyl-CoA + 2,3,4,5-Tetrahydrodipicolinate + H2O <=> CoA + N-Succinyl-2-L-amino-6-oxoheptanedioate (R04365, EC 2.3.1.117). Catalysed by 2,3,4,5-tetrahydropyridine-2,6-dicarboxylate N-succinyltransferase: dapD (T19A02B_0695).
6. N-Succinyl-2-L-amino-6-oxoheptanedioate => N-Succinyl-LL-2,6-diaminoheptanedioate. N-Succinyl-LL-2,6-diaminoheptanedioate + 2-Oxoglutarate <=> N-Succinyl-2-L-amino-6-oxoheptanedioate + L-Glutamate (R04475, EC 2.6.1.17). Catalysed by acetylornithine/N-succinyldiaminopimelate aminotransferase: argD (T19A02B_1657).
7. N-Succinyl-LL-2,6-diaminoheptanedioate => LL-2,6-Diaminoheptanedioate. Reaction R02734.
8. LL-2,6-Diaminoheptanedioate => meso-2,6-Diaminoheptanedioate. Reaction R02735 (dapF), as in step 6 of module M00527.
9. meso-2,6-Diaminoheptanedioate => L-Lysine. Reaction R00451.

Shikimate pathway, phosphoenolpyruvate + erythrose-4P => chorismate (module M00022, partly present)
1. Phosphoenolpyruvate + D-Erythrose 4-phosphate => 2-Dehydro-3-deoxy-D-arabino-heptonate 7-phosphate. Reaction R01826.
2. 2-Dehydro-3-deoxy-D-arabino-heptonate 7-phosphate => 3-Dehydroquinate. 2-Dehydro-3-deoxy-D-arabino-heptonate 7-phosphate <=> 3-Dehydroquinate + Orthophosphate (R03083, EC 4.2.3.4). Catalysed by 3-dehydroquinate synthase: aroB (T19A02B_1432).
3. 3-Dehydroquinate => 3-Dehydroshikimate. 3-Dehydroquinate <=> 3-Dehydroshikimate + H2O (R03084, EC 4.2.1.10). Catalysed by 3-dehydroquinate dehydratase II: aroQ (T19A02B_0889).
4. 3-Dehydroshikimate => Shikimate. Reaction R02413.
5. Shikimate => Shikimate 3-phosphate. ATP + Shikimate <=> ADP + Shikimate 3-phosphate (R02412, EC 2.7.1.71). Catalysed by shikimate kinase: aroK (T19A02B_0683).
6. Shikimate 3-phosphate => 5-O-(1-Carboxyvinyl)-3-phosphoshikimate. Phosphoenolpyruvate + Shikimate 3-phosphate <=> Orthophosphate + 5-O-(1-Carboxyvinyl)-3-phosphoshikimate (R03460, EC 2.5.1.19). Catalysed by 3-phosphoshikimate 1-carboxyvinyltransferase: aroA (T19A02B_1799).
7. 5-O-(1-Carboxyvinyl)-3-phosphoshikimate => Chorismate. 5-O-(1-Carboxyvinyl)-3-phosphoshikimate <=> Chorismate + Orthophosphate (R01714, EC 4.2.3.5). Catalysed by chorismate synthase: aroC (T19A02B_1703).

Ornithine biosynthesis, glutamate => ornithine (module M00028, partly present)
1. L-Glutamate => N-Acetyl-L-glutamate. Reaction R00259.
2. N-Acetyl-L-glutamate => N-Acetyl-L-glutamate 5-phosphate. ATP + N-Acetyl-L-glutamate <=> ADP + N-Acetyl-L-glutamate 5-phosphate (R02649, EC 2.7.2.8). Catalysed by acetylglutamate kinase: argB (T19A02B_1659).
3. N-Acetyl-L-glutamate 5-phosphate => N-Acetyl-L-glutamate 5-semialdehyde. N-Acetyl-L-glutamate 5-semialdehyde + Orthophosphate + NADP+ <=> N-Acetyl-L-glutamate 5-phosphate + NADPH + H+ (R03443, EC 1.2.1.38). Catalysed by N-acetyl-gamma-glutamyl-phosphate reductase: argC (T19A02B_1655).
4. N-Acetyl-L-glutamate 5-semialdehyde => N-Acetylornithine. N-Acetylornithine + 2-Oxoglutarate <=> N-Acetyl-L-glutamate 5-semialdehyde + L-Glutamate (R02283, EC 2.6.1.11). Catalysed by acetylornithine/N-succinyldiaminopimelate aminotransferase: argD.
5. N-Acetylornithine => L-Ornithine. Reaction R00669 or R02282.

Threonine biosynthesis, aspartate => homoserine => threonine (module M00018, partly present)
1. L-Aspartate => 4-Phospho-L-aspartate. Reaction R00480.
2. 4-Phospho-L-aspartate => L-Aspartate 4-semialdehyde. Reaction R02291 (asd), as in step 2 of module M00527.
3. L-Aspartate 4-semialdehyde => L-Homoserine. Reaction R01773 or R01775.
4. L-Homoserine => O-Phospho-L-homoserine. ATP + L-Homoserine <=> ADP + O-Phospho-L-homoserine (R01771, EC 2.7.1.39). Catalysed by homoserine kinase: thrB (T19A02B_1678).
5. O-Phospho-L-homoserine => L-Threonine. O-Phospho-L-homoserine + H2O <=> L-Threonine + Orthophosphate (R01466, EC 4.2.3.1). Catalysed by threonine synthase: thrC (T19A02B_1679).

Isoleucine biosynthesis, pyruvate => 2-oxobutanoate (module M00535, partly present)
1. Pyruvate => (R)-2-Methylmalate. Reaction R07399.
2. (R)-2-Methylmalate => 2-Methylmaleate. (R)-2-Methylmalate <=> 2-Methylmaleate + H2O (R03896, EC 4.2.1.35). Catalysed by 3-isopropylmalate/(R)-2-methylmalate dehydratase large subunit: leuC (T19A02B_1674); 3-isopropylmalate/(R)-2-methylmalate dehydratase small subunit: leuD (T19A02B_1673).
3. 2-Methylmaleate => D-erythro-3-Methylmalate. 2-Methylmaleate + H2O <=> D-erythro-3-Methylmalate (R03898, EC 4.2.1.35). Catalysed by 3-isopropylmalate/(R)-2-methylmalate dehydratase large subunit: leuC; 3-isopropylmalate/(R)-2-methylmalate dehydratase small subunit: leuD.
4. D-erythro-3-Methylmalate => 2-Oxobutanoate. 2-Oxobutanoate + CO2 + NADH + H+ <=> D-erythro-3-Methylmalate + NAD+ (R00994, EC 1.1.1.85). Catalysed by 3-isopropylmalate dehydrogenase: leuB (T19A02B_1672).

Formaldehyde assimilation, ribulose monophosphate pathway (module M00345, partly present)
1. D-Ribulose 5-phosphate + Formaldehyde <=> D-arabino-Hex-3-ulose 6-phosphate. Reaction R05338.
2. D-arabino-Hex-3-ulose 6-phosphate <=> D-Fructose 6-phosphate. Reaction R05339.
3. D-Fructose 6-phosphate <=> D-Fructose 1,6-bisphosphate. ATP + D-Fructose 6-phosphate <=> ADP + D-Fructose 1,6-bisphosphate (R00756, EC 2.7.1.11). Catalysed by 6-phosphofructokinase 1: pfkA (T19A02B_1837).
4. D-Fructose 1,6-bisphosphate <=> D-Glyceraldehyde 3-phosphate. D-Fructose 1,6-bisphosphate <=> Glycerone phosphate + D-Glyceraldehyde 3-phosphate (R01068, EC 4.1.2.13). Catalysed by fructose-bisphosphate aldolase, class II: fbaA (T19A02B_3864).

Further reactions
* L-Cystathionine => L-Homocysteine. L-Cystathionine + H2O <=> L-Homocysteine + Ammonia + Pyruvate (R01286, EC 4.4.1.13). Catalysed by cysteine-S-conjugate beta-lyase: T19A02B_1002.
* L-Methionine => S-Adenosyl-L-methionine. Orthophosphate + Diphosphate + S-Adenosyl-L-methionine <=> ATP + L-Methionine + H2O (R00177, EC 2.5.1.6). Catalysed by S-adenosylmethionine synthetase: metK (T19A02B_3891).
* D-Erythrose 4-phosphate + D-Fructose 6-phosphate <=> Sedoheptulose 7-phosphate + D-Glyceraldehyde 3-phosphate. Sedoheptulose 7-phosphate + D-Glyceraldehyde 3-phosphate <=> D-Erythrose 4-phosphate + D-Fructose 6-phosphate (R08575, EC 2.2.1.2). Catalysed by transaldolase: tal (T19A02B_1913).
* D-Ribulose 5-phosphate <=> D-Ribose 5-phosphate. D-Ribose 5-phosphate <=> D-Ribulose 5-phosphate (R01056, EC 5.3.1.6). Catalysed by ribose 5-phosphate isomerase B: rpiB (T19A02B_2979).
* (S)-1-Pyrroline-5-carboxylate => L-Proline. L-Proline + NADP+ <=> (S)-1-Pyrroline-5-carboxylate + NADPH + H+ (R01251, EC 1.5.1.2). Catalysed by pyrroline-5-carboxylate reductase: proC (T19A02B_1656).
* 3-Phosphonooxypyruvate <=> O-Phospho-L-serine. O-Phospho-L-serine + 2-Oxoglutarate <=> 3-Phosphonooxypyruvate + L-Glutamate (R04173, EC 2.6.1.52). Catalysed by phosphoserine aminotransferase: serC (T19A02B_1589).
* Phenylpyruvate => L-Phenylalanine. L-Phenylalanine + 2-Oxoglutarate <=> Phenylpyruvate + L-Glutamate (R00694, EC 2.6.1.9). Catalysed by histidinol-phosphate aminotransferase: hisC.
* 3-(4-Hydroxyphenyl)pyruvate => L-Tyrosine. L-Tyrosine + 2-Oxoglutarate <=> 3-(4-Hydroxyphenyl)pyruvate + L-Glutamate (R00734, EC 2.6.1.9). Catalysed by histidinol-phosphate aminotransferase: hisC.
* L-Serine + L-Homocysteine => L-Cystathionine. L-Serine + L-Homocysteine <=> L-Cystathionine + H2O (R01290, EC 4.2.1.22). Catalysed by cystathionine beta-synthase: T19A02B_1076.
* L-Aspartate 4-semialdehyde => L-2,4-Diaminobutanoate. L-Glutamate + L-Aspartate 4-semialdehyde <=> 2-Oxoglutarate + L-2,4-Diaminobutanoate (R06977, EC 2.6.1.76). Catalysed by diaminobutyrate-2-oxoglutarate transaminase: T19A02B_3550.
* Pyruvate => Oxaloacetate. ATP + Pyruvate + HCO3- <=> ADP + Orthophosphate + Oxaloacetate (R00344, EC 6.4.1.1). Catalysed by pyruvate carboxylase: pyc (T19A02B_1565); pyruvate carboxylase subunit A: accC (T19A02B_3430).
* alpha-Isopropylmalate => (2R,3S)-3-Isopropylmalate. (2R,3S)-3-Isopropylmalate <=> alpha-Isopropylmalate (R10170, EC 4.2.1.33). Catalysed by 3-isopropylmalate/(R)-2-methylmalate dehydratase large subunit: leuC; 3-isopropylmalate/(R)-2-methylmalate dehydratase small subunit: leuD.
* (2R,3S)-3-Isopropylmalate => 4-Methyl-2-oxopentanoate. (2R,3S)-3-Isopropylmalate + NAD+ <=> 4-Methyl-2-oxopentanoate + CO2 + NADH + H+ (R10052, EC 1.1.1.85). Catalysed by 3-isopropylmalate dehydrogenase: leuB.
* L-Glutamate => L-Glutamine. ATP + L-Glutamate + Ammonia <=> ADP + Orthophosphate + L-Glutamine (R00253, EC 6.3.1.2). Catalysed by glutamine synthetase: glnA (T19A02B_1952), glnII (T19A02B_1953).
* L-Glutamine => L-Glutamate. 2 L-Glutamate + NADP+ <=> L-Glutamine + 2-Oxoglutarate + NADPH + H+ (R00114, EC 1.4.1.13). Catalysed by glutamate synthase (NADPH) small chain: gltD (T19A02B_2392).
* L-Threonine <=> Glycine. L-Threonine <=> Glycine + Acetaldehyde (R00751, EC 4.1.2.48). Catalysed by threonine aldolase: ltaA (T19A02B_1719).
* Glycine <=> L-Serine. 5,10-Methylenetetrahydrofolate + Glycine + H2O <=> Tetrahydrofolate + L-Serine (R00945, EC 2.1.2.1). Catalysed by glycine hydroxymethyltransferase: glyA (T19A02B_1060).
* L-Serine => Pyruvate. L-Serine <=> Pyruvate + Ammonia (R00220, EC 4.3.1.19). Catalysed by threonine dehydratase: ilvA.
* (S)-1-Pyrroline-5-carboxylate => L-Proline. L-Proline + NAD+ <=> (S)-1-Pyrroline-5-carboxylate + NADH + H+ (R01248, EC 1.5.1.2). Catalysed by pyrroline-5-carboxylate reductase: proC.
* O-Acetyl-L-serine => S-Sulfo-L-cysteine. O-Acetyl-L-serine + Thiosulfate <=> S-Sulfo-L-cysteine + Acetate (R03132, EC 2.5.1.144). Catalysed by S-sulfo-L-cysteine synthase (O-acetyl-L-serine-dependent): cysM (T19A02B_0072).
* L-Histidinol => L-Histidine. L-Histidinol + 2 NAD+ + H2O <=> L-Histidine + 2 NADH + 2 H+ (R01158, EC 1.1.1.23). Catalysed by histidinol dehydrogenase: hisD.
* L-Leucine <=> 4-Methyl-2-oxopentanoate. L-Leucine + 2-Oxoglutarate <=> 4-Methyl-2-oxopentanoate + L-Glutamate (R01090, EC 2.6.1.42). Catalysed by branched-chain amino acid aminotransferase: ilvE, T19A02B_4179.

Modules complete in this genome
* Lysine biosynthesis, DAP aminotransferase pathway, aspartate => lysine (M00527)
* Tryptophan biosynthesis, chorismate => tryptophan (M00023)
* Histidine biosynthesis, PRPP => histidine (M00026)
* Citrate cycle, first carbon oxidation, oxaloacetate => 2-oxoglutarate (M00010)
* Glycolysis, core module involving three-carbon compounds (M00002)
* Pentose phosphate pathway, non-oxidative phase, fructose-6P => ribose-5P (M00007)
* Isoleucine biosynthesis, threonine => 2-oxobutanoate => isoleucine (M00570)
* Leucine biosynthesis, 2-oxoisovalerate => 2-oxoisocaproate (M00432)
